ModelinRefCondition_2pglyc_c (bgoli/cbmpy-dev): Nucleotide Salvage Pathway
Organism: an organism or community that the file does not name
40 reactions.
The model file names no subsystems; reactions are grouped by the subsystem or pathway that their identifiers have in BiGG, VMH, KEGG or MetaCyc, so a group may be only a fragment of its pathway.

reaction | equation | compartment | EC | gene rule | PMID
nicotinate-nucleotide adenylyltransferase reversible | ATP + H+ + Nicotinate D-ribonucleotide ⇌ Diphosphate + Deamino-NAD+ | cytosol | 2.7.7.1, 2.7.7.18 | - | -
5'-nucleotidase (AMP) | H2O + AMP → Phosphate + Adenosine | cytosol | 3.1.3.5 | - | -
purine-nucleoside phosphorylase (Adenosine) | Phosphate + Adenosine ⇌ Adenine + alpha-D-Ribose 1-phosphate | cytosol | 2.4.2.1 | - | -
adenine phosphoribosyltransferase | Adenine + 5-Phospho-alpha-D-ribose 1-diphosphate → Diphosphate + AMP | cytosol | 2.4.2.7, 2.4.2.8 | - | -
ribonucleoside-diphosphate reductase (UDP) | UDP + Reduced thioredoxin → H2O + dUDP + Oxidized thioredoxin | cytosol | 1.17.4.1 | - | -
nucleoside-diphosphate kinase (ATP_dUDP) | ATP + dUDP ⇌ ADP + dUTP | cytosol | 2.7.4.6 | - | -
uridylate kinase (dUMP) | ATP + dUMP ⇌ ADP + dUDP | cytosol | 2.7.4.13, 2.7.4.4, 2.7.4.9 | - | -
thymidylate synthase | 5,10-Methylenetetrahydrofolate + dUMP → 7,8-Dihydrofolate + dTMP | cytosol | 2.1.1.45 | - | -
dTMP kinase | ATP + dTMP ⇌ ADP + dTDP | cytosol | 2.7.4.12, 2.7.4.13, 2.7.4.9 | - | -
nucleoside-diphosphate kinase (ATP_dTDP) | ATP + dTDP ⇌ ADP + dTTP | cytosol | 2.7.4.6 | - | -
nucleoside-diphosphate kinase (ATP_UDP) | ATP + UDP ⇌ ADP + UTP | cytosol | 2.7.4.6 | - | -
Nucleoside triphosphate pyrophosphorylase (utp) | H2O + UTP → H+ + Diphosphate + UMP | cytosol | 3.6.1.8, 3.6.1.9 | - | -
UMP kinase | ATP + UMP ⇌ ADP + UDP | cytosol | 2.7.4.14, 2.7.4.22, 2.7.4.4 | - | -
nucleoside-diphosphate kinase (ATP_GDP) | ATP + GDP ⇌ ADP + GTP | cytosol | 2.7.4.6 | - | -
pyruvate kinase(3) | H+ + GDP + Phosphoenolpyruvate → GTP + Pyruvate | cytosol | 2.7.1.40 | - | -
pyruvate kinase(2) | H+ + Phosphoenolpyruvate + UDP → Pyruvate + UTP | cytosol | 2.7.1.40 | - | -
guanylate cyclase | GTP → Diphosphate + 3',5'-Cyclic GMP | cytosol | 4.6.1.1, 4.6.1.2 | - | -
ADPribose diphosphatase | H2O + ADPribose → 2 H+ + AMP + alpha-D-Ribose 5-phosphate | cytosol | 3.6.1.13 | - | -
thymidine kinase (ATP_thymidine) | ATP + Thymidine → ADP + H+ + dTMP | cytosol | 2.7.1.145, 2.7.1.21 | - | -
Nucleoside triphosphate pyrophosphorylase (itp) | ITP + H2O → IMP + Diphosphate + H+ | cytosol | 3.6.1.-, 3.6.1.8, 3.6.1.9 | - | -
ribonucleoside-diphosphate reductase (GDP) | GDP + Reduced thioredoxin → H2O + dGDP + Oxidized thioredoxin | cytosol | 1.17.4.1 | - | -
nucleoside-diphosphate kinase (ATP_dGDP) | ATP + dGDP ⇌ ADP + dGTP | cytosol | 2.7.4.6 | - | -
Nucleoside triphosphate tripolyhydrolase | H2O + dGTP → Inorganic triphosphate + Deoxyguanosine | cytosol | 3.1.5.1 | - | -
ribonucleoside-diphosphate reductase (ADP) | ADP + Reduced thioredoxin → H2O + dADP + Oxidized thioredoxin | cytosol | 1.17.4.1 | - | -
nucleoside-diphosphate kinase (ATP_dADP) | ATP + dADP ⇌ ADP + dATP | cytosol | 2.7.4.6 | - | -
cytidylate kinase (CMP) | ATP + CMP ⇌ ADP + CDP | cytosol | 2.7.4.14, 2.7.4.25 | - | -
nucleoside-diphosphate kinase (ATP_CDP) | ATP + CDP ⇌ ADP + CTP | cytosol | 2.7.4.6 | - | -
Nucleoside triphosphate pyrophosphorylase (ctp) | H2O + CTP → H+ + Diphosphate + CMP | cytosol | 3.6.1.65, 3.6.1.8, 3.6.1.9 | - | -
pyruvate kinase(4) | H+ + CDP + Phosphoenolpyruvate → Pyruvate + CTP | cytosol | 2.7.1.40 | - | -
ribonucleoside-diphosphate reductase (CDP) | CDP + Reduced thioredoxin → H2O + dCDP + Oxidized thioredoxin | cytosol | 1.17.4.1 | - | -
nucleoside-diphosphate kinase (ATP_dCDP) | ATP + dCDP ⇌ ADP + dCTP | cytosol | 2.7.4.6 | - | -
dCTP deaminase | H+ + H2O + dCTP → Ammonium + dUTP | cytosol | 3.5.4.13 | - | -
5'-nucleotidase (CMP) | H2O + CMP → Phosphate + Cytidine | cytosol | 3.1.3.5, 3.1.3.91 | - | -
adenylate kinase | ATP + AMP ⇌ 2 ADP | cytosol | 2.7.4.3 | - | -
Nucleoside triphosphate pyrophosphorylase (gtp) | H2O + GTP → H+ + Diphosphate + GMP | cytosol | 3.6.1.-, 3.6.1.8, 3.6.1.9 | - | -
guanylate kinase (GMP_ATP) | ATP + GMP ⇌ ADP + GDP | cytosol | 2.7.4.8 | - | -
adenylate cyclase | ATP → Diphosphate + 3',5'-Cyclic AMP, Adenosine 3[-,5[-cyclic monophosphate, Cyclic adenylic acid | cytosol | 4.6.1.1 | - | -
AMP nucleosidase | H2O + AMP → alpha-D-Ribose 5-phosphate + Adenine | cytosol | 3.2.2.4 | - | -
Cytosine deaminase | H+ + H2O + Cytosine → Ammonium + Uracil | cytosol | 3.5.4.1 | - | -
uracil phosphoribosyltransferase | 5-Phospho-alpha-D-ribose 1-diphosphate + Uracil → Diphosphate + UMP | cytosol | 2.4.2.9 | - | -